Cardiolipin Biosynthesis CL(i-12:0/a-17:0/i-15:0/i-17:0) (SMP0050264, PW051172)

Organism: Homo sapiens
Category: Disease

Summary:
Cardiolipin (CL) is an important component of the inner mitochondrial membrane where it constitutes about 20% of the total lipid composition. It is essential for the optimal function of numerous enzymes that are involved in mitochondrial energy metabolism. (Wikipedia) Cardiolipin biosynthesis occurs mainly in the mitochondria, but there also exists an alternative synthesis route for CDP-diacylglycerol that takes place in the endoplasmic reticulum. This second route may supplement this pathway. All membrane-localized enzymes are coloured dark green in the image. First, dihydroxyacetone phosphate (or glycerone phosphate) from glycolysis is used by the cytosolic enzyme glycerol-3-phosphate dehydrogenase [NAD(+)] to synthesize sn-glycerol 3-phosphate. Second, the mitochondrial outer membrane enzyme glycerol-3-phosphate acyltransferase esterifies an acyl-group to the sn-1 position of sn-glycerol 3-phosphate to form 1-acyl-sn-glycerol 3-phosphate (lysophosphatidic acid or LPA). Third, the enzyme 1-acyl-sn-glycerol-3-phosphate acyltransferase converts LPA into phosphatidic acid (PA or 1,2-diacyl-sn-glycerol 3-phosphate) by esterifying an acyl-group to the sn-2 position of the glycerol backbone. PA is then transferred to the inner mitochondrial membrane to continue cardiolipin synthesis. Fourth, magnesium-dependent phosphatidate cytidylyltransferase catalyzes the conversion of PA into CDP-diacylglycerol. Fifth, CDP-diacylglycerol--glycerol-3-phosphate 3-phosphatidyltransferase synthesizes phosphatidylglycerophosphate (PGP). Sixth, phosphatidylglycerophosphatase and protein-tyrosine phosphatase dephosphorylates PGP to form phosphatidylglycerol (PG). Last, cardiolipin synthase catalyzes the synthesis of cardiolipin by transferring a phosphatidyl group from a second CDP-diacylglycerol to PG. It requires a divalent metal cation cofactor. Newly synthesized cardiolipins undergo remodeling, a process carried out by the enzyme tafazzin. A mutated tafazzin gene disrupts this post-synthetic remodeling and causes Barth syndrome (BTHS), an X-linked human disease (PMID: 16973164). BTHS patients seem to lack acyl specificity and consequently, many potential cardiolipin species can exist (PMID: 16226238).

Proteins:
Phosphatidate cytidylyltransferase 2 (CDS2, O95674); Cardiolipin synthase (CRLS1, Q9UJA2); CDP-diacylglycerol--glycerol-3-phosphate 3-phosphatidyltransferase, mitochondrial (PGS1, Q32NB8); Glycerol-3-phosphate acyltransferase 1, mitochondrial (GPAM, Q9HCL2); Glycerol-3-phosphate dehydrogenase [NAD(+)], cytoplasmic (GPD1, P21695); Phosphatidylglycerophosphatase and protein-tyrosine phosphatase 1 (PTPMT1, Q8WUK0); 1-acyl-sn-glycerol-3-phosphate acyltransferase epsilon (AGPAT5, Q9NUQ2)

Metabolites:
Anteisoheptadecanoyl-CoA; CDP-DG(i-12:0/a-17:0); CDP-DG(i-15:0/i-17:0); CL(i-12:0/a-17:0/i-15:0/i-17:0); Coenzyme A; Cytidine monophosphate; Cytidine triphosphate; Dihydroxyacetone phosphate; Glycerol 3-phosphate; Hydrogen Ion; Isododecanoyl-CoA; LPA(i-12:0/0:0); NAD; NADH; PA(i-12:0/a-17:0); PG(i-12:0/a-17:0); PGP(i-12:0/a-17:0); Phosphate; Pyrophosphate; Water

Reactions:
1. NADH + Dihydroxyacetone phosphate + Hydrogen Ion => NAD + Glycerol 3-phosphate; catalyst: Glycerol-3-phosphate dehydrogenase [NAD(+)], cytoplasmic (GPD1)
2. Isododecanoyl-CoA + Glycerol 3-phosphate => Coenzyme A + LPA(i-12:0/0:0); catalyst: Glycerol-3-phosphate acyltransferase 1, mitochondrial (GPAM)
3. LPA(i-12:0/0:0) + Anteisoheptadecanoyl-CoA => Coenzyme A + PA(i-12:0/a-17:0); catalyst: 1-acyl-sn-glycerol-3-phosphate acyltransferase epsilon (AGPAT5)
4. Cytidine triphosphate + PA(i-12:0/a-17:0) => CDP-DG(i-12:0/a-17:0) + Pyrophosphate; catalyst: Phosphatidate cytidylyltransferase 2 (CDS2); EC 2.7.7.41
5. CDP-DG(i-12:0/a-17:0) + Glycerol 3-phosphate => Cytidine monophosphate + PGP(i-12:0/a-17:0); catalyst: CDP-diacylglycerol--glycerol-3-phosphate 3-phosphatidyltransferase, mitochondrial (PGS1); EC 2.7.8.5
6. Water + PGP(i-12:0/a-17:0) => Phosphate + PG(i-12:0/a-17:0); catalyst: Phosphatidylglycerophosphatase and protein-tyrosine phosphatase 1 (PTPMT1)
7. CDP-DG(i-15:0/i-17:0) + PG(i-12:0/a-17:0) => Cytidine monophosphate + CL(i-12:0/a-17:0/i-15:0/i-17:0); catalyst: Cardiolipin synthase (CRLS1)

Linked pathways:
Glycolysis via Dihydroxyacetone phosphate

References:
PMID 16678169, PMID 21173190, PMID 22409430, PMID 18238778, PMID 16460752, PMID 24549054, PMID 7772607, PMID 14702039, PMID 17974005